One subsystem of Lactobacillus helveticus strain AJT (Tjmoutinho/Lactobacillus), a genome-scale metabolic model of Lactobacillus helveticus: 7 reactions and 7 genes.
The model file names no subsystems; reactions are grouped by the subsystem or pathway that their identifiers have in BiGG, VMH, KEGG or MetaCyc, so a group may be only a fragment of its pathway.

reaction | equation | compartment | EC | gene rule | PMID
maltose glucohydrolase | H2O + Maltose => 2 D-Glucose | cytosol | 3.2.1.20 | 1587__SBML_DOT5SBML_DOT__peg_._1896 | -
alpha,alpha-Trehalose-6-phosphate phosphoglucohydrolase | H2O + Trehalose 6-phosphate <=> D-Glucose + D-glucose-6-phosphate | cytosol | 3.2.1.122, 3.2.1.93 | 1587__SBML_DOT5SBML_DOT__peg_._770 or 1587__SBML_DOT5SBML_DOT__peg_._771 or 1587__SBML_DOT5SBML_DOT__peg_._772 | -
cellobiose glucohydrolase | H2O + CELB => 2 beta-D-Glucose | cytosol | 3.2.1.21 | 1587__SBML_DOT5SBML_DOT__peg_._1028 | -
cellobiose glucohydrolase | H2O + CELB => 2 D-Glucose | cytosol | 3.2.1.21, 3.2.1.74 | 1587__SBML_DOT5SBML_DOT__peg_._1028 | -
sucrose:phosphate alpha-D-glucosyltransferase | Phosphate + Sucrose => D-Fructose + Glucose-1-phosphate | cytosol | 2.4.1.7 | - | -
ATP:alpha-D-glucose-1-phosphate adenylyltransferase | ATP + Glucose-1-phosphate <=> PPi + ADPglucose | cytosol | 2.7.7.27 | 1587__SBML_DOT5SBML_DOT__peg_._1265 | -
3-phospho-D-glyceroyl-phosphate:alpha-D-glucose-1-phosphate 6-phosphotransferase | H+ + Glucose-1-phosphate + 1,3-Bisphospho-D-glycerate <=> 3-Phosphoglycerate + alpha-D-glucose-1,6-biphosphate | cytosol | 2.7.1.106 | 1587__SBML_DOT5SBML_DOT__peg_._911 | -

Genes: 1587__SBML_DOT5SBML_DOT__peg_._1896, 1587__SBML_DOT5SBML_DOT__peg_._1265, 1587__SBML_DOT5SBML_DOT__peg_._1028, 1587__SBML_DOT5SBML_DOT__peg_._911, 1587__SBML_DOT5SBML_DOT__peg_._770, 1587__SBML_DOT5SBML_DOT__peg_._771, 1587__SBML_DOT5SBML_DOT__peg_._772

Subsystem: Starch and sucrose metabolism